One subsystem of metaCycRxns (SysBioChalmers/RAVEN), a genome-scale metabolic model of an organism or community that the file does not name: 6 reactions.

- Methylisocitrate <=> Pyruvate + Succinate. (2S,3R)-3-Hydroxybutane-1,2,3-tricarboxylate pyruvate-lyase (EC 4.1.3.30), no gene assigned.
- ATP + CoA + Propionate => AMP + PPi + Propionyl-CoA. Propanoate:CoA ligase (AMP-forming) (EC 6.2.1.17), no gene assigned.
- Oxaloacetate + Propionyl-CoA + H2O <=> CoA + (1S,2S)-2-hydroxy-1-methylpropane-1,2,3-tricarboxylate + H+. 2-methylcitrate oxaloacetate-lyase (EC 2.3.3.5), no gene assigned.
- (1S,2S)-2-hydroxy-1-methylpropane-1,2,3-tricarboxylate => (1E)-1-methylprop-1-ene-1,2,3-tricarboxylate + H2O. (2S,3S)-2-hydroxybutane-1,2,3-tricarboxylate hydro-lyase (2-methyl-trans-aconitate forming) (EC 4.2.1.117), no gene assigned.
- (1E)-1-methylprop-1-ene-1,2,3-tricarboxylate => cis-2-Methylaconitate. 2-methylaconitate isomerase, no gene assigned.
- Methylisocitrate <=> cis-2-Methylaconitate + H2O. (2S,3R)-3-Hydroxybutane-1,2,3-tricarboxylate hydro-lyase (EC 4.2.1.99), no gene assigned.

Subsystem: 2-methylcitrate cycle II